Glycerophospholipid metabolism in Lactobacillus amylolyticus DSM 11664
Subsystem of Lactobacillus amylolyticus DSM 11664 (Tjmoutinho/Lactobacillus), a genome-scale metabolic model of Lactobacillus amylolyticus DSM 11664. It holds 9 reactions and 8 genes.
The model file names no subsystems; reactions are grouped by the subsystem or pathway that their identifiers have in BiGG, VMH, KEGG or MetaCyc, so a group may be only a fragment of its pathway.

reaction | equation | compartment | EC | gene rule | PMID
rxn00758_c: sn-Glycero-3-phosphocholine glycerophosphohydrolase | H2O + Glycerophosphocholine → H+ + Glycerol-3-phosphate + Choline | cytosol | 3.1.4.2, 3.1.4.46 | 585524_._9_._peg_._1262 or 585524_._9_._peg_._828 | -
rxn00612_c: sn-Glycerol-3-phosphate:NADP+ 2-oxidoreductase | NADP + Glycerol-3-phosphate ⇌ NADPH + H+ + Glycerone-phosphate | cytosol | 1.1.1.94 | 585524_._9_._peg_._741 or 585524_._9_._peg_._741 | -
rxn00611_c: sn-Glycerol-3-phosphate:NAD+ 2-oxidoreductase | NAD + Glycerol-3-phosphate ⇌ NADH + H+ + Glycerone-phosphate | cytosol | 1.1.1.8, 1.1.1.94 | 585524_._9_._peg_._741 or 585524_._9_._peg_._741 | -
rxn05919_c: Acyl-CoA:glycerone-phosphate O-acyltransferase | Glycerone-phosphate + Acyl-CoA ⇌ CoA + Acylglycerone phosphate | cytosol | 2.3.1.42 | 585524_._9_._peg_._284 | -
rxn01073_c: sn-Glycero-3-phosphoethanolamine glycerophosphohydrolase | H2O + Glycerophosphoethanolamine ⇌ H+ + Glycerol-3-phosphate + Aminoethanol | cytosol | 3.1.4.2, 3.1.4.46 | 585524_._9_._peg_._1262 or 585524_._9_._peg_._828 | -
rxn00621_c: CTP:sn-glycerol-3-phosphate cytidylyltransferase | CTP + Glycerol-3-phosphate ⇌ PPi + CDPglycerol | cytosol | 2.7.7.39 | 585524_._9_._peg_._594 | -
rxn00539_c: ethanolamine ammonia-lyase (acetaldehyde-forming) | Aminoethanol ⇌ NH3 + Acetaldehyde | cytosol | 4.3.1.7 | 585524_._9_._peg_._1179 | -
rxn00751_c: ATP:choline phosphotransferase | ATP + Choline ⇌ ADP + H+ + Phosphocholine | cytosol | 2.7.1.32 | 585524_._9_._peg_._1544 | -
rxn01479_c: CTP:ethanolamine-phosphate cytidylyltransferase | CTP + Phosphoethanolamine ⇌ PPi + CDPethanolamine | cytosol | 2.7.7.14 | 585524_._9_._peg_._1038 | -